One subsystem of HS (PaulineGHG/aucomana), a genome-scale metabolic model of an organism or community that the file does not name: 4 reactions and 6 genes.

reaction | equation | compartment | EC | gene rule | PMID
phosphate ABC transporter, ATP-binding protein | ATP [cytosol] + H2O [cytosol] + arsenate [extracellular] -> arsenate [cytosol] + ADP [cytosol] + phosphate [cytosol] + H+ [cytosol] | several | - | CP000802_1_3940 | -
arsenate reductase | arsenate + glutathione + a glutaredoxin dithiol + 2 H+ -> arsenous acid + a [glutaredoxin]-glutathione disulfide + H2O | cytosol | - | (CP000802_1_3824) or (CP000802_1_3707) or (CP000802_1_2616) | -
RXN-21019 | arsenous acid + 3 glutathione -> arsenic triglutathione + 3 H2O | cytosol | - | - | -
arsenical pump membrane protein | ATP [cytosol] + an arsenite-[ArsD arsenite metallochaperone] complex [cytosol] + 4 H2O [cytosol] -> ADP [cytosol] + phosphate [cytosol] + arsenous acid [extracellular] + an [ArsD arsenite metallochaperone] [cytosol] + H+ [cytosol] | several | - | (CP000802_1_1270) or (CP000802_1_3706) | -

Subsystem: arsenate detoxification I